Cardiolipin Biosynthesis CL(i-14:0/a-15:0/a-17:0/a-21:0)[rac] (SMP0365209)

Organism: Homo sapiens
Category: Metabolite Pathway / Metabolic

Description:
Cardiolipin (CL) is an important component of the inner mitochondrial membrane where it constitutes about 20% of the total lipid composition. It is essential for the optimal function of numerous enzymes that are involved in mitochondrial energy metabolism (Wikipedia). Cardiolipin biosynthesis occurs mainly in the mitochondria, but there also exists an alternative synthesis route for CDP-diacylglycerol that takes place in the endoplasmic reticulum. This second route may supplement this pathway. All membrane-localized enzymes are coloured dark green in the image. First, dihydroxyacetone phosphate (or glycerone phosphate) from glycolysis is used by the cytosolic enzyme glycerol-3-phosphate dehydrogenase [NAD(+)] to synthesize sn-glycerol 3-phosphate. Second, the mitochondrial outer membrane enzyme glycerol-3-phosphate acyltransferase esterifies an acyl-group to the sn-1 position of sn-glycerol 3-phosphate to form 1-acyl-sn-glycerol 3-phosphate (lysophosphatidic acid or LPA). Third, the enzyme 1-acyl-sn-glycerol-3-phosphate acyltransferase converts LPA into phosphatidic acid (PA or 1,2-diacyl-sn-glycerol 3-phosphate) by esterifying an acyl-group to the sn-2 position of the glycerol backbone. PA is then transferred to the inner mitochondrial membrane to continue cardiolipin synthesis. Fourth, magnesium-dependent phosphatidate cytidylyltransferase catalyzes the conversion of PA into CDP-diacylglycerol. Fifth, CDP-diacylglycerol--glycerol-3-phosphate 3-phosphatidyltransferase synthesizes phosphatidylglycerophosphate (PGP). Sixth, phosphatidylglycerophosphatase and protein-tyrosine phosphatase dephosphorylates PGP to form phosphatidylglycerol (PG). Last, cardiolipin synthase catalyzes the synthesis of cardiolipin by transferring a phosphatidyl group from a second CDP-diacylglycerol to PG. It requires a divalent metal cation cofactor.

Reactions among these elements:
1. Dihydroxyacetone phosphate + NADH => Glycerol 3-phosphate + NAD; catalysed by Glycerol-3-phosphate dehydrogenase [NAD(+)], cytoplasmic (GPD1)
2. Isotetradecanoyl-CoA + Glycerol 3-phosphate => Coenzyme A + LysoPA(i-14:0/0:0); catalysed by Glycerol-3-phosphate acyltransferase (GPAM)
3. LysoPA(i-14:0/0:0) + Anteisopentadecanoyl-CoA => PA(i-14:0/a-15:0) + Coenzyme A; catalysed by 1-Acyl-sn-glycerol-3-phosphate acyltransferase epsilon (AGPAT5)
4. Cytidine triphosphate + PA(i-14:0/a-15:0) => Pyrophosphate + CDP-DG(i-14:0/a-15:0); catalysed by Phosphatidate cytidylyltransferase 2 (CDS2)
5. CDP-DG(i-14:0/a-15:0) + Glycerol 3-phosphate => PGP(i-14:0/a-15:0) + Cytidine monophosphate; catalysed by CDP-diacylglycerol--glycerol-3-phosphate 3-phosphatidyltransferase, mitochondrial (PGS1)

Proteins:
Glycerol-3-phosphate dehydrogenase [NAD(+)], cytoplasmic (GPD1, P21695); 1-Acyl-sn-glycerol-3-phosphate acyltransferase epsilon (AGPAT5, Q9NUQ2); Phosphatidate cytidylyltransferase 2 (CDS2, O95674); CDP-diacylglycerol--glycerol-3-phosphate 3-phosphatidyltransferase, mitochondrial (PGS1, Q32NB8); Phosphatidylglycerophosphatase and protein-tyrosine phosphatase 1 (PTPMT1, Q8WUK0); Cardiolipin synthase (CRLS1, Q9UJA2); Glycerol-3-phosphate acyltransferase

Genes in the diagram:
GPAM

Metabolites:
Anteisopentadecanoyl-CoA; CDP-DG(a-17:0/a-21:0); CDP-DG(i-14:0/a-15:0); Coenzyme A; Cytidine monophosphate; Cytidine triphosphate; Dihydroxyacetone phosphate; Glycerol 3-phosphate; Hydrogen Ion; Isotetradecanoyl-CoA; LysoPA(i-14:0/0:0); NAD; NADH; PA(i-14:0/a-15:0); PG(16:0/16:0); PGP(i-14:0/a-15:0); Phosphate; Pyrophosphate; Water

References:
PMID 16678169, PMID 21173190, PMID 22409430, PMID 18238778, PMID 16460752, PMID 24549054, PMID 7772607, PMID 14702039, PMID 17974005